Cardiolipin Biosynthesis CL(22:6(4Z,7Z,10Z,13Z,16Z,19Z)/16:1(9Z)/22:6(4Z,7Z,10Z,13Z,16Z,19Z)/16:1(9Z)) (SMP0080363, PW081379)

Organism: Bos taurus
Category: Metabolic

Summary:
Cardiolipin (CL) is an important component of the inner mitochondrial membrane where it constitutes about 20% of the total lipid composition. It is essential for the optimal function of numerous enzymes that are involved in mitochondrial energy metabolism. (Wikipedia) Cardiolipin biosynthesis occurs mainly in the mitochondria, but there also exists an alternative synthesis route for CDP-diacylglycerol that takes place in the endoplasmic reticulum. This second route may supplement this pathway. All membrane-localized enzymes are coloured dark green in the image. First, dihydroxyacetone phosphate (or glycerone phosphate) from glycolysis is used by the cytosolic enzyme glycerol-3-phosphate dehydrogenase [NAD(+)] to synthesize sn-glycerol 3-phosphate. Second, the mitochondrial outer membrane enzyme glycerol-3-phosphate acyltransferase esterifies an acyl-group to the sn-1 position of sn-glycerol 3-phosphate to form 1-acyl-sn-glycerol 3-phosphate (lysophosphatidic acid or LPA). Third, the enzyme 1-acyl-sn-glycerol-3-phosphate acyltransferase converts LPA into phosphatidic acid (PA or 1,2-diacyl-sn-glycerol 3-phosphate) by esterifying an acyl-group to the sn-2 position of the glycerol backbone. PA is then transferred to the inner mitochondrial membrane to continue cardiolipin synthesis. Fourth, magnesium-dependent phosphatidate cytidylyltransferase catalyzes the conversion of PA into CDP-diacylglycerol. Fifth, CDP-diacylglycerol--glycerol-3-phosphate 3-phosphatidyltransferase synthesizes phosphatidylglycerophosphate (PGP). Sixth, phosphatidylglycerophosphatase and protein-tyrosine phosphatase dephosphorylates PGP to form phosphatidylglycerol (PG). Last, cardiolipin synthase catalyzes the synthesis of cardiolipin by transferring a phosphatidyl group from a second CDP-diacylglycerol to PG. It requires a divalent metal cation cofactor.

Reactions and transport:
1. NADH + Dihydroxyacetone phosphate + Hydrogen Ion => NAD + Glycerol 3-phosphate; catalyst: Glycerol-3-phosphate dehydrogenase [NAD(+)], cytoplasmic (GPD1)
2. Docosahexaenoyl-CoA + Glycerol 3-phosphate => Coenzyme A + LPA(22:6(4Z,7Z,10Z,13Z,16Z,19Z)/0:0); catalyst: Dihydroxyacetone phosphate acyltransferase (GNPAT)
3. LPA(22:6(4Z,7Z,10Z,13Z,16Z,19Z)/0:0) + Palmitoleyl-CoA => Coenzyme A + PA(22:6(4Z,7Z,10Z,13Z,16Z,19Z)/16:1(9Z)); catalyst: 1-acyl-sn-glycerol-3-phosphate acyltransferase delta (AGPAT4)
4. Transport: PA(22:6(4Z,7Z,10Z,13Z,16Z,19Z)/16:1(9Z)) [Mitochondrial Outer Membrane] => PA(22:6(4Z,7Z,10Z,13Z,16Z,19Z)/16:1(9Z)) [Mitochondrial Inner Membrane]
5. Cytidine triphosphate + PA(22:6(4Z,7Z,10Z,13Z,16Z,19Z)/16:1(9Z)) => Pyrophosphate + CDP-DG(22:6(4Z,7Z,10Z,13Z,16Z,19Z)/16:1(9Z)); catalyst: Phosphatidate cytidylyltransferase 2 (CDS2); EC 2.7.7.41
6. Glycerol 3-phosphate + CDP-DG(22:6(4Z,7Z,10Z,13Z,16Z,19Z)/16:1(9Z)) => Cytidine monophosphate + PGP(22:6(4Z,7Z,10Z,13Z,16Z,19Z)/16:1(9Z)); catalyst: CDP-diacylglycerol--glycerol-3-phosphate 3-phosphatidyltransferase, mitochondrial (PGS1); EC 2.7.8.5
7. PGP(22:6(4Z,7Z,10Z,13Z,16Z,19Z)/16:1(9Z)) + Water => PG(22:6(4Z,7Z,10Z,13Z,16Z,19Z)/16:1(9Z)) + Phosphate; catalyst: Protein tyrosine phosphatase, mitochondrial 1 (PTPMT1)
8. PG(22:6(4Z,7Z,10Z,13Z,16Z,19Z)/16:1(9Z)) + CDP-DG(22:6(4Z,7Z,10Z,13Z,16Z,19Z)/16:1(9Z)) => Cytidine monophosphate + CL(22:6(4Z,7Z,10Z,13Z,16Z,19Z)/16:1(9Z)/22:6(4Z,7Z,10Z,13Z,16Z,19Z)/16:1(9Z)); catalyst: CRLS1 protein (CRLS1)

Linked pathways:
Glycolysis via Dihydroxyacetone phosphate

Proteins:
Glycerol-3-phosphate dehydrogenase [NAD(+)], cytoplasmic (GPD1, Q5EA88); Phosphatidate cytidylyltransferase 2 (CDS2, A0JNC1); Dihydroxyacetone phosphate acyltransferase (GNPAT, A4IF87); CDP-diacylglycerol--glycerol-3-phosphate 3-phosphatidyltransferase, mitochondrial (PGS1, Q2KJ28); CRLS1 protein (CRLS1, A5PJS7); Protein tyrosine phosphatase, mitochondrial 1 (PTPMT1, Q2NKZ7); 1-acyl-sn-glycerol-3-phosphate acyltransferase delta (AGPAT4, Q5E9R2)

Metabolites:
CDP-DG(22:6(4Z,7Z,10Z,13Z,16Z,19Z)/16:1(9Z)); CL(22:6(4Z,7Z,10Z,13Z,16Z,19Z)/16:1(9Z)/22:6(4Z,7Z,10Z,13Z,16Z,19Z)/16:1(9Z)); Coenzyme A; Cytidine monophosphate; Cytidine triphosphate; Dihydroxyacetone phosphate; Docosahexaenoyl-CoA; Glycerol 3-phosphate; Hydrogen Ion; LPA(22:6(4Z,7Z,10Z,13Z,16Z,19Z)/0:0); NAD; NADH; PA(22:6(4Z,7Z,10Z,13Z,16Z,19Z)/16:1(9Z)); PG(22:6(4Z,7Z,10Z,13Z,16Z,19Z)/16:1(9Z)); PGP(22:6(4Z,7Z,10Z,13Z,16Z,19Z)/16:1(9Z)); Palmitoleyl-CoA; Phosphate; Pyrophosphate; Water